One subsystem of Path2Models BMID000000142505, a genome-scale metabolic model of Brachyspira pilosicoli WesB: 1 reaction and 1 gene.
The model assigns no subsystems; reactions are grouped by the KEGG pathway of their KEGG reaction, so a group may be only a fragment of its pathway. Arrows are two-way because the pipeline did not curate directions.

reaction | equation | compartment | EC | gene rule | PMID
(S)-3-hydroxyacyl-CoA:NAD+ oxidoreductase | H(+) + NADH(2-) + 3-oxoadipyl-CoA(5-) <=> 3-hydroxyadipyl-CoA + NAD(+) | intracellular | 1.1.1.157, 1.1.1.35 | WESB_2021 | -

Subsystem: Caprolactam degradation